Cardiolipin Biosynthesis CL(a-13:0/i-16:0/a-13:0/18:2(9Z,11Z))[rac] (SMP0439335)

Organism: Homo sapiens
Category: Metabolite Pathway / Metabolic

Summary:
Cardiolipin (CL) is an important component of the inner mitochondrial membrane where it constitutes about 20% of the total lipid composition. It is essential for the optimal function of numerous enzymes that are involved in mitochondrial energy metabolism (Wikipedia). Cardiolipin biosynthesis occurs mainly in the mitochondria, but there also exists an alternative synthesis route for CDP-diacylglycerol that takes place in the endoplasmic reticulum. This second route may supplement this pathway. All membrane-localized enzymes are coloured dark green in the image. First, dihydroxyacetone phosphate (or glycerone phosphate) from glycolysis is used by the cytosolic enzyme glycerol-3-phosphate dehydrogenase [NAD(+)] to synthesize sn-glycerol 3-phosphate. Second, the mitochondrial outer membrane enzyme glycerol-3-phosphate acyltransferase esterifies an acyl-group to the sn-1 position of sn-glycerol 3-phosphate to form 1-acyl-sn-glycerol 3-phosphate (lysophosphatidic acid or LPA). Third, the enzyme 1-acyl-sn-glycerol-3-phosphate acyltransferase converts LPA into phosphatidic acid (PA or 1,2-diacyl-sn-glycerol 3-phosphate) by esterifying an acyl-group to the sn-2 position of the glycerol backbone. PA is then transferred to the inner mitochondrial membrane to continue cardiolipin synthesis. Fourth, magnesium-dependent phosphatidate cytidylyltransferase catalyzes the conversion of PA into CDP-diacylglycerol. Fifth, CDP-diacylglycerol--glycerol-3-phosphate 3-phosphatidyltransferase synthesizes phosphatidylglycerophosphate (PGP). Sixth, phosphatidylglycerophosphatase and protein-tyrosine phosphatase dephosphorylates PGP to form phosphatidylglycerol (PG). Last, cardiolipin synthase catalyzes the synthesis of cardiolipin by transferring a phosphatidyl group from a second CDP-diacylglycerol to PG. It requires a divalent metal cation cofactor.

References:
PMID 16678169, PMID 21173190, PMID 22409430, PMID 16460752, PMID 24549054, PMID 7772607, PMID 14702039, PMID 17974005